TRYPTOPHAN METABOLISM in an organism or community that the file does not name
Subsystem of AUG25_reduced_model_CF_ZeLa_P6_Bio17 (LewisLabUCSD/iCHO3K), a genome-scale metabolic model of an organism or community that the file does not name. It holds 30 reactions and 48 genes.

1. 3-Hydroxy-L-kynurenine:2-oxoglutarate aminotransferase (3HKYNAKGAT), EC 2.6.1.7
   2-oxoglutarate + 3 hydroxy l kynurenine c10h12n2o4 -> l-glutamate(1-) + 4-(2-amino-3-hydroxyphenyl)-2,4-dioxobutanoate  (cytosol)
   Genes: Aadat or Kyat1

2. Spontaneous reaction (r0647)
   4-(2-amino-3-hydroxyphenyl)-2,4-dioxobutanoate <-> h2o + xanthurenic acid  (cytosol)

3. Kynurenine-Oxoglutarate Transaminase (RE2349C)
   2-oxoglutarate + 3 hydroxy l kynurenine c10h12n2o4 <-> h2o + l-glutamate(1-) + xanthurenic acid  (cytosol)
   Genes: Kyat1 or Kyat3 or LOC100771752

4. Kynurenine-Oxoglutarate Transaminase (RE1233C)
   2-oxoglutarate + l-kynurenine <-> h2o + l-glutamate(1-) + 4-hydroxy-2-quinolinecarboxylic acid  (cytosol)
   Genes: Kyat1 or Kyat3 or LOC100771752

5. 4-(2-Aminophenyl)-2,4-dioxobutanoate dehydratase (KYNATESYN)
   4-(2-aminophenyl)-2,4-dioxobutanoate <-> h2o + 4-hydroxy-2-quinolinecarboxylic acid  (cytosol)

6. 3-Hydroxy-L-kynurenine:2-oxoglutarate aminotransferase (3HKYNAKGATm), EC 2.6.1.7
   2-oxoglutarate + 3-hydroxy-l-kynurenine -> l-glutamate(1-) + 4-(2-amino-3-hydroxyphenyl)-2,4-dioxobutanoate  (mitochondrion)
   Genes: Got2 or LOC100771752 or Kyat3 or Kyat1

7. Spontaneous reaction (r0647m)
   4-(2-amino-3-hydroxyphenyl)-2,4-dioxobutanoate <-> h2o + xanthurenic acid  (mitochondrion)

8. Kynurenine-Oxoglutarate Transaminase (RE2349M)
   2-oxoglutarate + 3-hydroxy-l-kynurenine <-> h2o + l-glutamate(1-) + xanthurenic acid  (mitochondrion)
   Genes: Aadat

9. Kynurenine-Oxoglutarate Transaminase (RE1233M)
   2-oxoglutarate + l-kynurenine <-> h2o + l-glutamate(1-) + kynurenate  (mitochondrion)
   Genes: Kyat3 or Kyat1

10. 4-(2-Aminophenyl)-2,4-dioxobutanoate dehydratase (mitochondrial) (KYNATESYNm)
   4-(2-aminophenyl)-2,4-dioxobutanoate <-> h2o + kynurenate  (mitochondrion)

11. acetyl-CoA C-acetyltransferase (ACACT1r), EC 2.3.1.9
   2 acetyl-coa <-> CoA + acetoacetyl-coa  (cytosol)
   Genes: LOC100760000 or LOC103163371

12. acetyl-CoA C-acetyltransferase, mitochondrial (ACACT1rm)
   2 acetyl-coa <-> CoA + acetoacetyl-coa  (mitochondrion)
   Genes: (Hadha and Hadhb) or Acat1 or LOC103163371

13. 3-hydroxyacyl-CoA dehydrogenase (acetoacetyl-CoA) (mitochondria) (HACD1m), EC 1.1.1.35
   H+ + NADH + acetoacetyl-coa <-> NAD+ + (s)-3-hydroxybutanoyl-coa  (mitochondrion)
   Genes: Hsd17b10 or Hadh or (Hadha and Hadhb)

14. 3-hydroxyacyl-CoA dehydratase (3-hydroxybutanoyl-CoA) (mitochondria) (ECOAH1m), EC 4.2.1.150, 4.2.1.17, 4.2.1.55
   (s)-3-hydroxybutanoyl-coa <-> h2o + crotonoyl-coa  (mitochondrion)
   Genes: Auh or (Hadha and Hadhb) or Echs1

15. Glutaryl Coenzyme A: (Acceptor) 2, 3-Oxidoreductase (Decarboxylating) (r0541)
   H+ + ubiquinone-10 + glutaryl coenzyme a <-> co2 + ubiquinol-10 + crotonoyl-coa  (mitochondrion)
   Genes: Gcdh

16. aldehyde dehydrogenase (indole-3-acetaldehyde, NAD), mitochondrial (ALDD20xm), EC 1.2.1.3
   h2o + NAD+ + indole 3 acetaldehyde c10h9no -> 2 H+ + NADH + indole 3 acetate c10h8no2  (mitochondrion)
   Genes: Aldh1b1 or Aldh4a1 or Aldh2

17. glutaryl-CoA dehydrogenase (mitochondria) (GLUTCOADHm), EC 1.3.8.6, 1.3.99.7
   H+ + FAD + glutaryl coenzyme a -> co2 + FADH2 + crotonoyl-coa  (mitochondrion)
   Genes: Gcdh

18. 3-hydroxyacyl-CoA dehydrogenase (acetoacetyl-CoA) (peroxisome) (HACD1x), EC 1.1.1.35
   H+ + NADH + acetoacetyl-coa <-> NAD+ + (s)-3-hydroxybutanoyl-coa  (peroxisome)
   Genes: Ehhadh or Hsd17b4

19. 3-hydroxyacyl-CoA dehydratase (3-hydroxybutanoyl-CoA) (perioxisome) (ECOAH1x), EC 4.2.1.150, 4.2.1.17, 4.2.1.55
   (s)-3-hydroxybutanoyl-coa <-> h2o + crotonoyl-coa  (peroxisome)
   Genes: Ehhadh or Hsd17b4 or Ech1

20. L-Kynurenine:2-oxoglutarate aminotransferase (KYNAKGAT), EC 2.6.1.7
   2-oxoglutarate + l-kynurenine -> l-glutamate(1-) + 4-(2-aminophenyl)-2,4-dioxobutanoate  (cytosol)
   Genes: Aadat or Kyat1

21. L-Kynurenine:2-oxoglutarate aminotransferase, mitochondrial (KYNAKGATm), EC 2.6.1.7
   2-oxoglutarate + l-kynurenine -> l-glutamate(1-) + 4-(2-aminophenyl)-2,4-dioxobutanoate  (mitochondrion)
   Genes: Got2 or LOC100771752 or Kyat3 or Kyat1

22. L-Tryptophan decarboxy-lyase (LTDCL), EC 4.1.1.28
   H+ + l-tryptophan -> co2 + tryptamine cytosol  (cytosol)
   Genes: Ddc

23. Tryptamine:oxygen oxidoreductase(deaminating)(flavin-containing) (TRYPTAOX), EC 1.4.3.21, 1.4.3.22, 1.4.3.4
   h2o + o2 + tryptamine cytosol -> ammonium + hydrogen peroxide + indole 3 acetaldehyde c10h9no  (cytosol)
   Genes: Maob or LOC100763954 or LOC100760815 or Aoc2

24. aldehyde dehydrogenase (indole-3-acetaldehyde, NAD) (ALDD20x), EC 1.2.1.3
   h2o + NAD+ + indole 3 acetaldehyde c10h9no -> 2 H+ + NADH + indole 3 acetate c10h8no2  (cytosol)
   Genes: LOC100756470 or LOC100757371 or Aldh7a1 or Aldh1a2 or LOC100757658 or Aldh3b2 or Aldh1a2 or LOC100755596 or LOC100761706 or LOC100768367 or LOC100768654 or Aldh1a2 or Aldh9a1 or Aldh1a3

25. Melatonin:oxygen 2,3-dioxygenase (indole-decyclizing) (MELATN23DOX), EC 1.13.11.52
   o2 + melatn c -> formyl-n-acetyl-5-methoxykynurenamine  (cytosol)
   Genes: Ido2 or Ido1

26. RE2439 (RE2439C)
   4 H+ + 3 melatn c + 4 superoxide anion <-> 2 h2o + 3 formyl-n-acetyl-5-methoxykynurenamine  (cytosol)

27. RE1711 (RE1711C)
   NADP+ + 5-hydroxytryptophol <-> H+ + NADPH + 5-hydroxyindoleacetaldehyde  (cytosol)

28. 5-Hydroxyindoleacetaldehyde:oxygen oxidoreductase (5HOXINDACTO2OX), EC 1.2.3.1
   h2o + o2 + 5-hydroxyindoleacetaldehyde -> H+ + hydrogen peroxide + 5-hydroxyindoleacetate  (cytosol)
   Genes: LOC100759157 or LOC100760212 or LOC100765484 or LOC113830655 or LOC100760504

29. 5-Hydroxyindoleacetaldehyde:NAD+ oxidoreductase Tryptophan metabolism EC:1.2.1.3 (5HOXINDACTOX)
   h2o + NAD+ + 5-hydroxyindoleacetaldehyde <-> 2 H+ + NADH + 5-hydroxyindoleacetate  (cytosol)
   Genes: Aldh7a1 or LOC100757658 or Aldh1b1

30. RE1711 (RE1711C_2), EC 1.1.1.1
   NAD+ + 5-hydroxytryptophol <-> H+ + NADH + 5-hydroxyindoleacetaldehyde  (cytosol)
   Genes: LOC100767633 or LOC100773005 or LOC100756617

Genes: Aadat, Kyat1, Got2, LOC100771752, Kyat3, LOC100759157, LOC100760212, LOC100765484, LOC113830655, LOC100760504, Aldh7a1, LOC100757658, Aldh1b1, LOC100760000, LOC103163371, Hadha, Hadhb, Acat1, LOC100756470, LOC100757371, Aldh1a2, Aldh3b2, LOC100755596, LOC100761706, LOC100768367, LOC100768654, Aldh9a1, Aldh1a3, Aldh4a1, Aldh2, Auh, Echs1, Gcdh, Hsd17b10, Hadh, Ehhadh, Hsd17b4, Ddc, Ido2, Ido1, LOC100767633, LOC100773005, LOC100756617, Maob, LOC100763954, LOC100760815, Aoc2, Ech1